One subsystem of Path2Models BMID000000142108, a genome-scale metabolic model of Bacteroides xylanisolvens XB1A: 1 reaction and 11 genes.
The model assigns no subsystems; reactions are grouped by the KEGG pathway of their KEGG reaction, so a group may be only a fragment of its pathway. Arrows are two-way because the pipeline did not curate directions.

1. beta-D-Glucosyl-2-coumarinate glucohydrolase, EC 3.2.1.21
   H2O + cis-beta-D-glucosyl-2-hydroxycinnamate ⇌ cis-2-coumarate + D-glucopyranose  (intracellular)
   Genes: BXY_19000 or BXY_19720 or BXY_20070 or BXY_21750 or BXY_21760 or BXY_21870 or BXY_25670 or BXY_28580 or BXY_29000 or BXY_29180 or BXY_44690
   KEGG R04998

Subsystem: Phenylpropanoid biosynthesis